Male whole body metabolic reconstruction, Harvetta. (Digital-Metabolic-Twin-Centre/gpuGEM): Transport, lysosomal (part 2 of 28)
Organism: Homo sapiens
864 reactions and 25 genes.

58. "V-Type ATPase, H+ Transporting, Lysosomal" (Liver_ATPasel), EC 3.6.3.14
   H2O [cytosol] + ATP [cytosol] → ADP [cytosol] + Phosphate [cytosol] + Hydrogen Ion [compartment l]
   Genes: ((ATP6V0A4 and ATP6V0B and ATP6V0C and ATP6V0E1 and ATP6V0D2) or (ATP6V0A4 and ATP6V0B and ATP6V0C and ATP6V0E1 and ATP6V0D1) or (ATP6V0B and ATP6V0C and ATP6V0E1 and ATP6V0A1 and ATP6V0D2) or (ATP6V0B and ATP6V0C and ATP6V0E1 and ATP6V0A1 and ATP6V0D1) or (ATP6V0B and ATP6V0C and ATP6V0E1 and ATP6V0A4 and ATP6V0D2) or (ATP6V0B and ATP6V0C and ATP6V0E1 and TCIRG1 and ATP6V0D1) or (ATP6V0B and ATP6V0C and ATP6V0E1 and ATP6V0D2 and ATP6V0A4) or (ATP6V0B and ATP6V0C and ATP6V0E1 and ATP6V0D1 and ATP6V0A2) or (ATP6V0B and ATP6V0C and ATP6V0E1 and TCIRG1 and ATP6V0D2) or (ATP6V0B and ATP6V0C and ATP6V0E1 and ATP6V0A4 and ATP6V0D1) or (ATP6V0B and ATP6V0C and ATP6V0E1 and ATP6V0D2 and ATP6V0A2) or (ATP6V0B and ATP6V0C and ATP6V0E1 and ATP6V0D1 and ATP6V0A4) or (ATP6V0B and ATP6V0C and ATP6V0E1 and TCIRG1 and ATP6V0D2) or (ATP6V0B and ATP6V0C and ATP6V0E1 and TCIRG1 and ATP6V0D1)) and ((ATP6V1D and ATP6V1F and ATP6V1E1 and ATP6V1C2 and ATP6V1A and ATP6V1H and ATP6V1G1 and ATP6V1B2) or (ATP6V1D and ATP6V1F and ATP6V1G3 and ATP6V1C2 and ATP6V1B1 and ATP6V1E2 and ATP6V1H and ATP6V1A) or (ATP6V1D and ATP6V1H and ATP6V1F and ATP6V1G2 and ATP6V1E2 and ATP6V1A and ATP6V1B2 and ATP6V1C1) or (ATP6V1D and ATP6V1F and ATP6V1C2 and ATP6V1G2 and ATP6V1A and ATP6V1E2 and ATP6V1H and ATP6V1B2) or (ATP6V1D and ATP6V1F and ATP6V1G2 and ATP6V1H and ATP6V1E1 and ATP6V1C1 and ATP6V1A and ATP6V1B2) or (ATP6V1D and ATP6V1H and ATP6V1F and ATP6V1G2 and ATP6V1E1 and ATP6V1A and ATP6V1C1 and ATP6V1B2) or (ATP6V1D and ATP6V1H and ATP6V1F and ATP6V1G3 and ATP6V1E1 and ATP6V1B1 and ATP6V1A and ATP6V1C1) or (ATP6V1D and ATP6V1F and ATP6V1C2 and ATP6V1E2 and ATP6V1G3 and ATP6V1H and ATP6V1A and ATP6V1B2) or (ATP6V1D and ATP6V1F and ATP6V1G3 and ATP6V1E1 and ATP6V1B1 and ATP6V1A and ATP6V1H and ATP6V1C1) or (ATP6V1D and ATP6V1F and ATP6V1H and ATP6V1E1 and ATP6V1C2 and ATP6V1G2 and ATP6V1B1 and ATP6V1A) or (ATP6V1D and ATP6V1F and ATP6V1G2 and ATP6V1C1 and ATP6V1A and ATP6V1E2 and ATP6V1H and ATP6V1B2) or (ATP6V1D and ATP6V1H and ATP6V1F and ATP6V1A and ATP6V1E2 and ATP6V1G1 and ATP6V1C1 and ATP6V1B2) or (ATP6V1D and ATP6V1H and ATP6V1F and ATP6V1G2 and ATP6V1C2 and ATP6V1B1 and ATP6V1E2 and ATP6V1A) or (ATP6V1D and ATP6V1F and ATP6V1G2 and ATP6V1B1 and ATP6V1E1 and ATP6V1C1 and ATP6V1A and ATP6V1H) or (ATP6V1D and ATP6V1F and ATP6V1E2 and ATP6V1G3 and ATP6V1H and ATP6V1A and ATP6V1B2 and ATP6V1C1) or (ATP6V1D and ATP6V1H and ATP6V1F and ATP6V1G2 and ATP6V1E2 and ATP6V1C1 and ATP6V1A and ATP6V1B2) or (ATP6V1D and ATP6V1F and ATP6V1H and ATP6V1E1 and ATP6V1B1 and ATP6V1A and ATP6V1G3 and ATP6V1C1) or (ATP6V1D and ATP6V1H and ATP6V1F and ATP6V1G2 and ATP6V1E1 and ATP6V1C1 and ATP6V1B1 and ATP6V1A) or (ATP6V1D and ATP6V1F and ATP6V1E1 and ATP6V1A and ATP6V1H and ATP6V1G3 and ATP6V1C1 and ATP6V1B2) or (ATP6V1D and ATP6V1H and ATP6V1F and ATP6V1G2 and ATP6V1B1 and ATP6V1E2 and ATP6V1C1 and ATP6V1A) or (ATP6V1D and ATP6V1F and ATP6V1G2 and ATP6V1E2 and ATP6V1H and ATP6V1A and ATP6V1B2 and ATP6V1C1) or (ATP6V1D and ATP6V1H and ATP6V1F and ATP6V1B1 and ATP6V1A and ATP6V1E2 and ATP6V1G1 and ATP6V1C1) or (ATP6V1D and ATP6V1H and ATP6V1F and ATP6V1G2 and ATP6V1B1 and ATP6V1E2 and ATP6V1C1 and ATP6V1A) or (ATP6V1D and ATP6V1F and ATP6V1G3 and ATP6V1C2 and ATP6V1B1 and ATP6V1A and ATP6V1E2 and ATP6V1H) or (ATP6V1D and ATP6V1F and ATP6V1C2 and ATP6V1B1 and ATP6V1E2 and ATP6V1G3 and ATP6V1H and ATP6V1A) or (ATP6V1D and ATP6V1F and ATP6V1G2 and ATP6V1B1 and ATP6V1H and ATP6V1E1 and ATP6V1A and ATP6V1C1) or (ATP6V1D and ATP6V1H and ATP6V1F and ATP6V1G3 and ATP6V1E1 and ATP6V1C1 and ATP6V1A and ATP6V1B2) or (ATP6V1D and ATP6V1H and ATP6V1F and ATP6V1G3 and ATP6V1E2 and ATP6V1A and ATP6V1B2 and ATP6V1C1) or (ATP6V1D and ATP6V1F and ATP6V1G3 and ATP6V1E1 and ATP6V1A and ATP6V1H and ATP6V1C1 and ATP6V1B2) or (ATP6V1D and ATP6V1H and ATP6V1F and ATP6V1B1 and ATP6V1E2 and ATP6V1G3 and ATP6V1C1 and ATP6V1A) or (ATP6V1D and ATP6V1F and ATP6V1E2 and ATP6V1G3 and ATP6V1H and ATP6V1C1 and ATP6V1A and ATP6V1B2) or (ATP6V1D and ATP6V1F and ATP6V1C2 and ATP6V1G2 and ATP6V1B1 and ATP6V1E2 and ATP6V1H and ATP6V1A) or (ATP6V1D and ATP6V1H and ATP6V1F and ATP6V1G3 and ATP6V1E1 and ATP6V1C2 and ATP6V1A and ATP6V1B2) or (ATP6V1D and ATP6V1H and ATP6V1F and ATP6V1C2 and ATP6V1A and ATP6V1E2 and ATP6V1G1 and ATP6V1B2) or (ATP6V1D and ATP6V1F and ATP6V1C1 and ATP6V1G2 and ATP6V1A and ATP6V1E2 and ATP6V1H and ATP6V1B2) or (ATP6V1D and ATP6V1F and ATP6V1G3 and ATP6V1B1 and ATP6V1E2 and ATP6V1H and ATP6V1C1 and ATP6V1A) or (ATP6V1D and ATP6V1H and ATP6V1F and ATP6V1E1 and ATP6V1G2 and ATP6V1B1 and ATP6V1A and ATP6V1C1) or (ATP6V1D and ATP6V1F and ATP6V1H and ATP6V1G3 and ATP6V1E1 and ATP6V1C2 and ATP6V1A and ATP6V1B2) or (ATP6V1D and ATP6V1H and ATP6V1F and ATP6V1E1 and ATP6V1C1 and ATP6V1A and ATP6V1G3 and ATP6V1B2) or (ATP6V1D and ATP6V1H and ATP6V1F and ATP6V1G2 and ATP6V1E2 and ATP6V1C1 and ATP6V1A and ATP6V1B2) or (ATP6V1D and ATP6V1F and ATP6V1G2 and ATP6V1H and ATP6V1E1 and ATP6V1A and ATP6V1B2 and ATP6V1C1) or (ATP6V1D and ATP6V1F and ATP6V1G2 and ATP6V1E1 and ATP6V1C1 and ATP6V1A and ATP6V1H and ATP6V1B2) or (ATP6V1D and ATP6V1F and ATP6V1G2 and ATP6V1E2 and ATP6V1H and ATP6V1A and ATP6V1B2 and ATP6V1C1) or (ATP6V1D and ATP6V1F and ATP6V1G3 and ATP6V1E1 and ATP6V1C1 and ATP6V1A and ATP6V1H and ATP6V1B2) or (ATP6V1D and ATP6V1F and ATP6V1G3 and ATP6V1E2 and ATP6V1H and ATP6V1C1 and ATP6V1A and ATP6V1B2) or (ATP6V1D and ATP6V1F and ATP6V1E1 and ATP6V1C1 and ATP6V1A and ATP6V1H and ATP6V1G1 and ATP6V1B2) or (ATP6V1D and ATP6V1F and ATP6V1G2 and ATP6V1B1 and ATP6V1H and ATP6V1E1 and ATP6V1C1 and ATP6V1A) or (ATP6V1D and ATP6V1F and ATP6V1E1 and ATP6V1C2 and ATP6V1A and ATP6V1H and ATP6V1G3 and ATP6V1B2) or (ATP6V1D and ATP6V1H and ATP6V1F and ATP6V1E1 and ATP6V1C2 and ATP6V1A and ATP6V1G1 and ATP6V1B2) or (ATP6V1D and ATP6V1F and ATP6V1G3 and ATP6V1B1 and ATP6V1E2 and ATP6V1H and ATP6V1A and ATP6V1C1) or (ATP6V1D and ATP6V1F and ATP6V1H and ATP6V1G3 and ATP6V1E1 and ATP6V1B1 and ATP6V1A and ATP6V1C1) or (ATP6V1D and ATP6V1F and ATP6V1H and ATP6V1E1 and ATP6V1A and ATP6V1G3 and ATP6V1C1 and ATP6V1B2) or (ATP6V1D and ATP6V1F and ATP6V1A and ATP6V1E2 and ATP6V1H and ATP6V1G1 and ATP6V1C1 and ATP6V1B2) or (ATP6V1D and ATP6V1F and ATP6V1G2 and ATP6V1B1 and ATP6V1E2 and ATP6V1H and ATP6V1C1 and ATP6V1A) or (ATP6V1D and ATP6V1F and ATP6V1H and ATP6V1G3 and ATP6V1E1 and ATP6V1C1 and ATP6V1B1 and ATP6V1A) or (ATP6V1D and ATP6V1H and ATP6V1F and ATP6V1E1 and ATP6V1C2 and ATP6V1G2 and ATP6V1A and ATP6V1B2) or (ATP6V1D and ATP6V1F and ATP6V1G2 and ATP6V1B1 and ATP6V1H and ATP6V1E1 and ATP6V1A and ATP6V1C1) or (ATP6V1D and ATP6V1F and ATP6V1C2 and ATP6V1A and ATP6V1E2 and ATP6V1H and ATP6V1G1 and ATP6V1B2) or (ATP6V1D and ATP6V1H and ATP6V1F and ATP6V1E1 and ATP6V1C1 and ATP6V1A and ATP6V1G1 and ATP6V1B2) or (ATP6V1D and ATP6V1H and ATP6V1F and ATP6V1B1 and ATP6V1G3 and ATP6V1E1 and ATP6V1C1 and ATP6V1A) or (ATP6V1D and ATP6V1H and ATP6V1F and ATP6V1C1 and ATP6V1B1 and ATP6V1A and ATP6V1E2 and ATP6V1G1) or (ATP6V1D and ATP6V1F and ATP6V1E1 and ATP6V1C2 and ATP6V1B1 and ATP6V1A and ATP6V1H and ATP6V1G3) or (ATP6V1D and ATP6V1H and ATP6V1F and ATP6V1G2 and ATP6V1B1 and ATP6V1E2 and ATP6V1A and ATP6V1C1) or (ATP6V1D and ATP6V1H and ATP6V1F and ATP6V1C2 and ATP6V1B1 and ATP6V1A and ATP6V1E2 and ATP6V1G1) or (ATP6V1D and ATP6V1F and ATP6V1H and ATP6V1E1 and ATP6V1C2 and ATP6V1A and ATP6V1G3 and ATP6V1B2) or (ATP6V1D and ATP6V1F and ATP6V1C2 and ATP6V1A and ATP6V1E2 and ATP6V1H and ATP6V1G3 and ATP6V1B2) or (ATP6V1D and ATP6V1F and ATP6V1G2 and ATP6V1H and ATP6V1E1 and ATP6V1A and ATP6V1B2 and ATP6V1C1) or (ATP6V1D and ATP6V1F and ATP6V1G2 and ATP6V1H and ATP6V1E1 and ATP6V1C2 and ATP6V1A and ATP6V1B2) or (ATP6V1D and ATP6V1F and ATP6V1G3 and ATP6V1C2 and ATP6V1A and ATP6V1E2 and ATP6V1H and ATP6V1B2) or (ATP6V1D and ATP6V1F and ATP6V1E1 and ATP6V1C1 and ATP6V1A and ATP6V1H and ATP6V1G3 and ATP6V1B2) or (ATP6V1D and ATP6V1H and ATP6V1F and ATP6V1G3 and ATP6V1B1 and ATP6V1E2 and ATP6V1C1 and ATP6V1A) or (ATP6V1D and ATP6V1F and ATP6V1H and ATP6V1C2 and ATP6V1B1 and ATP6V1A and ATP6V1E2 and ATP6V1G1) or (ATP6V1D and ATP6V1H and ATP6V1F and ATP6V1E2 and ATP6V1G3 and ATP6V1A and ATP6V1B2 and ATP6V1C1) or (ATP6V1D and ATP6V1H and ATP6V1F and ATP6V1C2 and ATP6V1E2 and ATP6V1G3 and ATP6V1A and ATP6V1B2) or (ATP6V1D and ATP6V1F and ATP6V1B1 and ATP6V1G1 and ATP6V1H and ATP6V1E1 and ATP6V1C1 and ATP6V1A) or (ATP6V1D and ATP6V1H and ATP6V1F and ATP6V1E1 and ATP6V1C1 and ATP6V1B1 and ATP6V1A and ATP6V1G1) or (ATP6V1D and ATP6V1F and ATP6V1G2 and ATP6V1B1 and ATP6V1A and ATP6V1E2 and ATP6V1H and ATP6V1C1) or (ATP6V1D and ATP6V1F and ATP6V1H and ATP6V1G3 and ATP6V1E1 and ATP6V1C2 and ATP6V1B1 and ATP6V1A) or (ATP6V1D and ATP6V1F and ATP6V1B1 and ATP6V1G1 and ATP6V1H and ATP6V1E1 and ATP6V1A and ATP6V1C1) or (ATP6V1D and ATP6V1F and ATP6V1G1 and ATP6V1H and ATP6V1E1 and ATP6V1A and ATP6V1B2 and ATP6V1C1) or (ATP6V1D and ATP6V1F and ATP6V1E1 and ATP6V1C2 and ATP6V1B1 and ATP6V1A and ATP6V1H and ATP6V1G1) or (ATP6V1D and ATP6V1H and ATP6V1F and ATP6V1G2 and ATP6V1C2 and ATP6V1E2 and ATP6V1A and ATP6V1B2) or (ATP6V1D and ATP6V1F and ATP6V1E1 and ATP6V1C2 and ATP6V1G2 and ATP6V1B1 and ATP6V1A and ATP6V1H) or (ATP6V1D and ATP6V1F and ATP6V1B1 and ATP6V1E2 and ATP6V1G3 and ATP6V1H and ATP6V1A and ATP6V1C1) or (ATP6V1D and ATP6V1F and ATP6V1B1 and ATP6V1G3 and ATP6V1E1 and ATP6V1C1 and ATP6V1A and ATP6V1H) or (ATP6V1D and ATP6V1H and ATP6V1F and ATP6V1G3 and ATP6V1C2 and ATP6V1B1 and ATP6V1E2 and ATP6V1A) or (ATP6V1D and ATP6V1H and ATP6V1F and ATP6V1E1 and ATP6V1B1 and ATP6V1A and ATP6V1G3 and ATP6V1C1) or (ATP6V1D and ATP6V1H and ATP6V1F and ATP6V1G3 and ATP6V1E2 and ATP6V1C1 and ATP6V1A and ATP6V1B2) or (ATP6V1D and ATP6V1F and ATP6V1E1 and ATP6V1B1 and ATP6V1A and ATP6V1H and ATP6V1G1 and ATP6V1C1) or (ATP6V1D and ATP6V1F and ATP6V1G2 and ATP6V1C2 and ATP6V1B1 and ATP6V1E2 and ATP6V1H and ATP6V1A) or (ATP6V1D and ATP6V1F and ATP6V1H and ATP6V1E1 and ATP6V1C1 and ATP6V1A and ATP6V1G3 and ATP6V1B2) or (ATP6V1D and ATP6V1F and ATP6V1C2 and ATP6V1G2 and ATP6V1E2 and ATP6V1H and ATP6V1A and ATP6V1B2) or (ATP6V1D and ATP6V1F and ATP6V1G2 and ATP6V1B1 and ATP6V1E2 and ATP6V1H and ATP6V1A and ATP6V1C1) or (ATP6V1D and ATP6V1H and ATP6V1F and ATP6V1E1 and ATP6V1A and ATP6V1G1 and ATP6V1C1 and ATP6V1B2) or (ATP6V1D and ATP6V1F and ATP6V1G2 and ATP6V1B1 and ATP6V1A and ATP6V1E2 and ATP6V1H and ATP6V1C1) or (ATP6V1D and ATP6V1F and ATP6V1G2 and ATP6V1B1 and ATP6V1H and ATP6V1E1 and ATP6V1C1 and ATP6V1A) or (ATP6V1D and ATP6V1H and ATP6V1F and ATP6V1G2 and ATP6V1E1 and ATP6V1C1 and ATP6V1A and ATP6V1B2) or (ATP6V1D and ATP6V1F and ATP6V1G2 and ATP6V1H and ATP6V1E1 and ATP6V1C1 and ATP6V1A and ATP6V1B2) or (ATP6V1D and ATP6V1F and ATP6V1G3 and ATP6V1C1 and ATP6V1A and ATP6V1E2 and ATP6V1H and ATP6V1B2) or (ATP6V1D and ATP6V1H and ATP6V1F and ATP6V1G3 and ATP6V1E1 and ATP6V1A and ATP6V1C1 and ATP6V1B2) or (ATP6V1D and ATP6V1F and ATP6V1G2 and ATP6V1C2 and ATP6V1A and ATP6V1E2 and ATP6V1H and ATP6V1B2) or (ATP6V1D and ATP6V1F and ATP6V1G3 and ATP6V1E2 and ATP6V1H and ATP6V1A and ATP6V1B2 and ATP6V1C1) or (ATP6V1D and ATP6V1F and ATP6V1G2 and ATP6V1E1 and ATP6V1A and ATP6V1H and ATP6V1B2 and ATP6V1C1) or (ATP6V1D and ATP6V1F and ATP6V1G2 and ATP6V1B1 and ATP6V1E1 and ATP6V1A and ATP6V1H and ATP6V1C1) or (ATP6V1D and ATP6V1F and ATP6V1H and ATP6V1C2 and ATP6V1A and ATP6V1E2 and ATP6V1G1 and ATP6V1B2) or (ATP6V1D and ATP6V1F and ATP6V1G3 and ATP6V1C1 and ATP6V1B1 and ATP6V1A and ATP6V1E2 and ATP6V1H) or (ATP6V1D and ATP6V1H and ATP6V1F and ATP6V1G2 and ATP6V1B1 and ATP6V1E2 and ATP6V1A and ATP6V1C1) or (ATP6V1D and ATP6V1F and ATP6V1G3 and ATP6V1A and ATP6V1E2 and ATP6V1H and ATP6V1C1 and ATP6V1B2) or (ATP6V1D and ATP6V1F and ATP6V1G3 and ATP6V1E1 and ATP6V1C1 and ATP6V1B1 and ATP6V1A and ATP6V1H) or (ATP6V1D and ATP6V1H and ATP6V1F and ATP6V1G3 and ATP6V1E1 and ATP6V1C2 and ATP6V1B1 and ATP6V1A) or (ATP6V1D and ATP6V1F and ATP6V1H and ATP6V1G3 and ATP6V1E1 and ATP6V1A and ATP6V1C1 and ATP6V1B2) or (ATP6V1D and ATP6V1H and ATP6V1F and ATP6V1G2 and ATP6V1E2 and ATP6V1A and ATP6V1B2 and ATP6V1C1) or (ATP6V1D and ATP6V1F and ATP6V1H and ATP6V1B1 and ATP6V1A and ATP6V1E2 and ATP6V1G1 and ATP6V1C1) or (ATP6V1D and ATP6V1F and ATP6V1H and ATP6V1G3 and ATP6V1E1 and ATP6V1C1 and ATP6V1A and ATP6V1B2) or (ATP6V1D and ATP6V1F and ATP6V1E1 and ATP6V1C2 and ATP6V1G2 and ATP6V1A and ATP6V1H and ATP6V1B2) or (ATP6V1D and ATP6V1F and ATP6V1C1 and ATP6V1G2 and ATP6V1B1 and ATP6V1A and ATP6V1E2 and ATP6V1H) or (ATP6V1D and ATP6V1H and ATP6V1F and ATP6V1G3 and ATP6V1C2 and ATP6V1E2 and ATP6V1A and ATP6V1B2) or (ATP6V1D and ATP6V1F and ATP6V1H and ATP6V1E1 and ATP6V1C2 and ATP6V1B1 and ATP6V1A and ATP6V1G3) or (ATP6V1D and ATP6V1H and ATP6V1F and ATP6V1E1 and ATP6V1C2 and ATP6V1B1 and ATP6V1A and ATP6V1G1) or (ATP6V1D and ATP6V1F and ATP6V1C1 and ATP6V1A and ATP6V1E2 and ATP6V1H and ATP6V1G3 and ATP6V1B2) or (ATP6V1D and ATP6V1F and ATP6V1E1 and ATP6V1A and ATP6V1H and ATP6V1G1 and ATP6V1C1 and ATP6V1B2) or (ATP6V1D and ATP6V1H and ATP6V1F and ATP6V1G2 and ATP6V1E1 and ATP6V1B1 and ATP6V1A and ATP6V1C1) or (ATP6V1D and ATP6V1F and ATP6V1G2 and ATP6V1H and ATP6V1E1 and ATP6V1C2 and ATP6V1B1 and ATP6V1A) or (ATP6V1D and ATP6V1F and ATP6V1C1 and ATP6V1A and ATP6V1E2 and ATP6V1H and ATP6V1G1 and ATP6V1B2) or (ATP6V1D and ATP6V1F and ATP6V1B1 and ATP6V1A and ATP6V1E2 and ATP6V1H and ATP6V1G1 and ATP6V1C1) or (ATP6V1D and ATP6V1F and ATP6V1G2 and ATP6V1E2 and ATP6V1H and ATP6V1C1 and ATP6V1A and ATP6V1B2) or (ATP6V1D and ATP6V1H and ATP6V1F and ATP6V1E1 and ATP6V1C2 and ATP6V1G2 and ATP6V1B1 and ATP6V1A) or (ATP6V1D and ATP6V1H and ATP6V1F and ATP6V1E2 and ATP6V1G3 and ATP6V1C1 and ATP6V1A and ATP6V1B2) or (ATP6V1D and ATP6V1F and ATP6V1E1 and ATP6V1B1 and ATP6V1A and ATP6V1H and ATP6V1G3 and ATP6V1C1) or (ATP6V1D and ATP6V1H and ATP6V1F and ATP6V1C1 and ATP6V1A and ATP6V1E2 and ATP6V1G1 and ATP6V1B2) or (ATP6V1D and ATP6V1F and ATP6V1G2 and ATP6V1E1 and ATP6V1C1 and ATP6V1A and ATP6V1H and ATP6V1B2) or (ATP6V1D and ATP6V1F and ATP6V1G1 and ATP6V1H and ATP6V1E1 and ATP6V1C1 and ATP6V1A and ATP6V1B2) or (ATP6V1D and ATP6V1H and ATP6V1F and ATP6V1E1 and ATP6V1C1 and ATP6V1G2 and ATP6V1B1 and ATP6V1A) or (ATP6V1D and ATP6V1F and ATP6V1G3 and ATP6V1B1 and ATP6V1A and ATP6V1E2 and ATP6V1H and ATP6V1C1) or (ATP6V1D and ATP6V1F and ATP6V1G3 and ATP6V1E1 and ATP6V1C2 and ATP6V1A and ATP6V1H and ATP6V1B2) or (ATP6V1D and ATP6V1F and ATP6V1G2 and ATP6V1A and ATP6V1E2 and ATP6V1H and ATP6V1C1 and ATP6V1B2) or (ATP6V1D and ATP6V1F and ATP6V1G2 and ATP6V1C2 and ATP6V1E2 and ATP6V1H and ATP6V1A and ATP6V1B2) or (ATP6V1D and ATP6V1F and ATP6V1H and ATP6V1C1 and ATP6V1B1 and ATP6V1A and ATP6V1E2 and ATP6V1G1) or (ATP6V1D and ATP6V1H and ATP6V1F and ATP6V1E1 and ATP6V1C2 and ATP6V1A and ATP6V1G3 and ATP6V1B2) or (ATP6V1D and ATP6V1H and ATP6V1F and ATP6V1C2 and ATP6V1G2 and ATP6V1B1 and ATP6V1E2 and ATP6V1A) or (ATP6V1D and ATP6V1F and ATP6V1G2 and ATP6V1E1 and ATP6V1A and ATP6V1H and ATP6V1B2 and ATP6V1C1) or (ATP6V1D and ATP6V1F and ATP6V1G2 and ATP6V1C2 and ATP6V1B1 and ATP6V1A and ATP6V1E2 and ATP6V1H) or (ATP6V1D and ATP6V1F and ATP6V1H and ATP6V1E1 and ATP6V1C2 and ATP6V1A and ATP6V1G1 and ATP6V1B2) or (ATP6V1D and ATP6V1F and ATP6V1C2 and ATP6V1G2 and ATP6V1B1 and ATP6V1A and ATP6V1E2 and ATP6V1H) or (ATP6V1D and ATP6V1H and ATP6V1F and ATP6V1C2 and ATP6V1G2 and ATP6V1E2 and ATP6V1A and ATP6V1B2) or (ATP6V1D and ATP6V1F and ATP6V1B1 and ATP6V1E2 and ATP6V1G3 and ATP6V1H and ATP6V1C1 and ATP6V1A) or (ATP6V1D and ATP6V1F and ATP6V1H and ATP6V1E1 and ATP6V1C2 and ATP6V1G2 and ATP6V1A and ATP6V1B2) or (ATP6V1D and ATP6V1F and ATP6V1G2 and ATP6V1E1 and ATP6V1C2 and ATP6V1B1 and ATP6V1A and ATP6V1H) or (ATP6V1D and ATP6V1H and ATP6V1F and ATP6V1E1 and ATP6V1C1 and ATP6V1G2 and ATP6V1A and ATP6V1B2) or (ATP6V1D and ATP6V1F and ATP6V1H and ATP6V1A and ATP6V1E2 and ATP6V1G1 and ATP6V1C1 and ATP6V1B2) or (ATP6V1D and ATP6V1F and ATP6V1G2 and ATP6V1E2 and ATP6V1H and ATP6V1C1 and ATP6V1A and ATP6V1B2) or (ATP6V1D and ATP6V1F and ATP6V1G2 and ATP6V1B1 and ATP6V1E2 and ATP6V1H and ATP6V1A and ATP6V1C1) or (ATP6V1D and ATP6V1F and ATP6V1G2 and ATP6V1B1 and ATP6V1E2 and ATP6V1H and ATP6V1C1 and ATP6V1A) or (ATP6V1D and ATP6V1F and ATP6V1C1 and ATP6V1B1 and ATP6V1A and ATP6V1E2 and ATP6V1H and ATP6V1G3) or (ATP6V1D and ATP6V1F and ATP6V1G2 and ATP6V1E1 and ATP6V1C2 and ATP6V1A and ATP6V1H and ATP6V1B2) or (ATP6V1D and ATP6V1F and ATP6V1H and ATP6V1C1 and ATP6V1A and ATP6V1E2 and ATP6V1G1 and ATP6V1B2) or (ATP6V1D and ATP6V1F and ATP6V1G3 and ATP6V1C2 and ATP6V1E2 and ATP6V1H and ATP6V1A and ATP6V1B2) or (ATP6V1D and ATP6V1F and ATP6V1C1 and ATP6V1B1 and ATP6V1A and ATP6V1E2 and ATP6V1H and ATP6V1G1) or (ATP6V1D and ATP6V1F and ATP6V1E1 and ATP6V1C1 and ATP6V1B1 and ATP6V1A and ATP6V1H and ATP6V1G1) or (ATP6V1D and ATP6V1H and ATP6V1F and ATP6V1G2 and ATP6V1E1 and ATP6V1C2 and ATP6V1B1 and ATP6V1A) or (ATP6V1D and ATP6V1F and ATP6V1C2 and ATP6V1B1 and ATP6V1A and ATP6V1E2 and ATP6V1H and ATP6V1G1) or (ATP6V1D and ATP6V1F and ATP6V1G3 and ATP6V1E1 and ATP6V1C2 and ATP6V1B1 and ATP6V1A and ATP6V1H) or (ATP6V1D and ATP6V1F and ATP6V1G2 and ATP6V1B1 and ATP6V1E1 and ATP6V1A and ATP6V1H and ATP6V1C1) or (ATP6V1D and ATP6V1H and ATP6V1F and ATP6V1E1 and ATP6V1G2 and ATP6V1A and ATP6V1C1 and ATP6V1B2) or (ATP6V1D and ATP6V1H and ATP6V1F and ATP6V1B1 and ATP6V1E2 and ATP6V1G3 and ATP6V1A and ATP6V1C1) or (ATP6V1D and ATP6V1F and ATP6V1G2 and ATP6V1A and ATP6V1E2 and ATP6V1H and ATP6V1C1 and ATP6V1B2) or (ATP6V1D and ATP6V1H and ATP6V1F and ATP6V1C2 and ATP6V1B1 and ATP6V1E2 and ATP6V1G3 and ATP6V1A) or (ATP6V1D and ATP6V1H and ATP6V1F and ATP6V1G3 and ATP6V1B1 and ATP6V1E2 and ATP6V1A and ATP6V1C1) or (ATP6V1D and ATP6V1F and ATP6V1A and ATP6V1E2 and ATP6V1H and ATP6V1G3 and ATP6V1C1 and ATP6V1B2) or (ATP6V1D and ATP6V1F and ATP6V1G2 and ATP6V1C1 and ATP6V1B1 and ATP6V1A and ATP6V1E2 and ATP6V1H) or (ATP6V1D and ATP6V1H and ATP6V1F and ATP6V1E1 and ATP6V1C2 and ATP6V1B1 and ATP6V1A and ATP6V1G3) or (ATP6V1D and ATP6V1H and ATP6V1F and ATP6V1E1 and ATP6V1B1 and ATP6V1A and ATP6V1G1 and ATP6V1C1) or (ATP6V1D and ATP6V1H and ATP6V1F and ATP6V1E1 and ATP6V1A and ATP6V1G3 and ATP6V1C1 and ATP6V1B2) or (ATP6V1D and ATP6V1F and ATP6V1H and ATP6V1E1 and ATP6V1C2 and ATP6V1B1 and ATP6V1A and ATP6V1G1) or (ATP6V1D and ATP6V1F and ATP6V1B1 and ATP6V1A and ATP6V1E2 and ATP6V1H and ATP6V1G3 and ATP6V1C1) or (ATP6V1D and ATP6V1F and ATP6V1C2 and ATP6V1B1 and ATP6V1A and ATP6V1E2 and ATP6V1H and ATP6V1G3) or (ATP6V1D and ATP6V1H and ATP6V1F and ATP6V1G3 and ATP6V1E1 and ATP6V1C1 and ATP6V1B1 and ATP6V1A) or (ATP6V1D and ATP6V1F and ATP6V1G2 and ATP6V1B1 and ATP6V1E1 and ATP6V1C1 and ATP6V1A and ATP6V1H) or (ATP6V1D and ATP6V1H and ATP6V1F and ATP6V1G2 and ATP6V1E1 and ATP6V1C2 and ATP6V1A and ATP6V1B2) or (ATP6V1D and ATP6V1F and ATP6V1B1 and ATP6V1G3 and ATP6V1H and ATP6V1E1 and ATP6V1C1 and ATP6V1A))

59. N-Acetylneuraminate Transport into Lysososme (Liver_ACNAMlt)
   Hydrogen Ion [cytosol] + N-Acetylneuraminic acid [cytosol] ⇌ Hydrogen Ion [compartment l] + N-Acetylneuraminic acid [compartment l]
   Genes: SLC17A5
   MetaNetX MNXR95291

60. Transport of Glucuronate into Lysososme (Liver_GLCURtly)
   Hydrogen Ion [cytosol] + D-Glucuronic acid [cytosol] ⇌ Hydrogen Ion [compartment l] + D-Glucuronic acid [compartment l]
   Genes: SLC17A5
   MetaNetX MNXR100234

61. "Transport of Iduronate, Lysososmal" (Liver_IDOURtly)
   Hydrogen Ion [cytosol] + Iduronic acid [cytosol] ⇌ Hydrogen Ion [compartment l] + Iduronic acid [compartment l]
   Genes: SLC17A5
   MetaNetX MNXR100806

62. "Transport of Coenzyme A (Diffusion), Lysosomal" (Liver_COAtl)
   CoA [cytosol] ⇌ CoA [compartment l]
   MetaNetX MNXR96815

63. "Chondroitin Sulfate A Transport, Extracellular to Lysosome" (Liver_CSPG_Atly)
   Chondroitin Sulfate A (GalNac4S-Glca) Proteoglycan [extracellular space] → Chondroitin Sulfate A (GalNac4S-Glca) Proteoglycan [compartment l]
   MetaNetX MNXR96930

64. "Chondroitin Sulfate C Transport, Extracellular to Lysosome" (Liver_CSPG_Ctly)
   Chondroitin Sulfate C (GalNac6S-Glca) Proteoglycan [extracellular space] → Chondroitin Sulfate C (GalNac6S-Glca) Proteoglycan [compartment l]
   MetaNetX MNXR96932

65. "Chondroitin Sulfate D Transport, Extracellular to Lysosome" (Liver_CSPG_Dtly)
   Chondroitin Sulfate D (GlcNac6S-Glca2S) Proteoglycan [extracellular space] → Chondroitin Sulfate D (GlcNac6S-Glca2S) Proteoglycan [compartment l]
   MetaNetX MNXR96933

66. "Transport of Dephospho Coenzyme A via Diffusion, Lysosomal" (Liver_DPCOAtl)
   Dephospho-CoA [compartment l] ⇌ Dephospho-CoA [cytosol]
   MetaNetX MNXR97764

67. Transport of Galactosyl Glucosyl Ceramide (Liver_GALGLUSIDEtl)
   Galactosyl Glucosyl Ceramide [cytosol] ⇌ Galactosyl Glucosyl Ceramide [compartment l]
   MetaNetX MNXR99974

68. Galactocerebroside Intracellular Transport (Liver_GALSIDEtl)
   Galactosylceramide (d18:1/16:0) [cytosol] ⇌ Galactosylceramide (d18:1/16:0) [compartment l]
   MetaNetX MNXR100012

69. Galactose Efflux from Lysosome (Liver_GALtly)
   D-Galactose [compartment l] → D-Galactose [cytosol]
   MetaNetX MNXR100025

70. Globoside Intracellular Transport (Liver_GBSIDEtl)
   Tetrahexosylceramide (d18:1/12:0) [cytosol] ⇌ Tetrahexosylceramide (d18:1/12:0) [compartment l]
   MetaNetX MNXR100058

71. "Glutamate Transport, Lysosomal" (Liver_GLUt7l)
   L-Glutamic acid [compartment l] → L-Glutamic acid [cytosol]
   MetaNetX MNXR100301

72. "H2O Transport, Lysosomal" (Liver_H2Otly)
   H2O [cytosol] ⇌ H2O [compartment l]
   MetaNetX MNXR98641

73. "Keratan Sulfate Ii (Core 4) Transport, Extracellular to Lysosome" (Liver_KSII_CORE4tly)
   Keratan Sulfate Ii (Core 4-Linked) [extracellular space] → Keratan Sulfate Ii (Core 4-Linked) [compartment l]
   MetaNetX MNXR100944

74. Fatty Acid Intracellular Transport (Liver_Rtotaltl)
   R Total [cytosol] ⇌ R Total [compartment l]
   MetaNetX MNXR104110

75. Transport of Sulfatide Galactocerebroside (Liver_SGALSIDEtl)
   Sulfatide Galactocerebroside [cytosol] ⇌ Sulfatide Galactocerebroside [compartment l]
   MetaNetX MNXR104359

76. "Sulfate Transport, Lysosomal" (Liver_SO4tl)
   Sulfate [compartment l] ⇌ Sulfate [cytosol]
   MetaNetX MNXR104469

77. Sphingosine Intracellular Transport (Liver_SPHINGStl)
   Sphingosine [cytosol] ⇌ Sphingosine [compartment l]
   MetaNetX MNXR104484

78. Sphingomyelin Intracellular Transport (Liver_SPHMYLNtl)
   Sphingomyelin [cytosol] ⇌ Sphingomyelin [compartment l]
   MetaNetX MNXR104488

79. UDPacgal Intracellular Transport (Liver_UDPACGALtl)
   Uridine diphosphate-N-acetylgalactosamine [cytosol] ⇌ Uridine diphosphate-N-acetylgalactosamine [compartment l]
   MetaNetX MNXR105046

80. UDP Intracellular Transport (Liver_UDPtl)
   Uridine 5'-diphosphate [cytosol] ⇌ Uridine 5'-diphosphate [compartment l]
   MetaNetX MNXR105076

81. Xylose Efflux from Lysosome (Liver_XYLtly)
   D-Xylose [compartment l] → D-Xylose [cytosol]
   MetaNetX MNXR105270

82. Transport Reaction (Liver_r0932)
   Arachidonic acid [compartment l] ⇌ Arachidonic acid [cytosol]
   MetaNetX MNXR95918

83. Transport Reaction (Liver_r0937)
   Palmitic acid [compartment l] ⇌ Palmitic acid [cytosol]
   MetaNetX MNXR99101

84. "Solute Carrier Family 27 (Fatty Acid Transporter), Member 5 Tcdb:4.C.1.1.5 Tcdb:4.C.1.1.8" (Liver_r0984)
   Stearidonic acid [compartment l] ⇌ Stearidonic acid [cytosol]
   Genes: SLC27A5
   MetaNetX MNXR104604

85. Vesicular Transport (Liver_r0986)
   Linoleic acid [compartment l] → Linoleic acid [endoplasmic reticulum]
   MetaNetX MNXR101107

86. Vesicular Transport (Liver_r0987)
   Linoleic acid [compartment l] ⇌ Linoleic acid [cytosol]
   MetaNetX MNXR101107

87. Vesicular Transport (Liver_r1052)
   Cholesterol [compartment l] → Cholesterol [cytosol]
   MetaNetX MNXR96700

88. Facilitated Diffusion (Liver_r1150)
   Phosphate [compartment l] → Phosphate [cytosol]
   MetaNetX MNXR102871

89. Vesicular Transport (Liver_r1299)
   Gamma-Linolenic acid [cytosol] → Gamma-Linolenic acid [compartment l]
   MetaNetX MNXR101114

90. Vesicular Transport (Liver_r1298)
   Gamma-Linolenic acid [compartment l] → Gamma-Linolenic acid [endoplasmic reticulum]
   MetaNetX MNXR101114

91. Vesicular Transport (Liver_r1301)
   Oleic acid [compartment l] → Oleic acid [endoplasmic reticulum]
   MetaNetX MNXR99110

92. Vesicular Transport (Liver_r1302)
   Oleic acid [compartment l] ⇌ Oleic acid [cytosol]
   MetaNetX MNXR99110

93. Vesicular Transport (Liver_r1304)
   Palmitoleic acid [cytosol] → Palmitoleic acid [compartment l]
   MetaNetX MNXR99102

94. Vesicular Transport (Liver_r1365)
   Alpha-Linolenic acid [cytosol] → Alpha-Linolenic acid [compartment l]
   MetaNetX MNXR101110

95. Vesicular Transport (Liver_r1364)
   Alpha-Linolenic acid [compartment l] → Alpha-Linolenic acid [endoplasmic reticulum]
   MetaNetX MNXR101110

96. Vesicular Transport (Liver_r1368)
   "8,11,14-Eicosatrienoic acid" [cytosol] → "8,11,14-Eicosatrienoic acid" [compartment l]
   MetaNetX MNXR97504

97. Vesicular Transport (Liver_r1367)
   "8,11,14-Eicosatrienoic acid" [compartment l] → "8,11,14-Eicosatrienoic acid" [endoplasmic reticulum]
   MetaNetX MNXR97504

98. "Nitrite Dioxide Transport, Assumed Diffusion" (Liver_NO2te)
   Hydrogen Ion [extracellular space] + Nitrite [extracellular space] ⇌ Hydrogen Ion [cytosol] + Nitrite [cytosol]

99. Nitrite Dioxide Transport, Assumed Diffusion (Liver) (Liver_NO2te[bdL])
   Hydrogen Ion [bdL] + Nitrite [bdL] ⇌ Hydrogen Ion [cytosol] + Nitrite [cytosol]

100. Nitrite Dioxide Transport, Assumed Diffusion (Liver) (Liver_NO2te[bpL])
   Hydrogen Ion [bpL] + Nitrite [bpL] ⇌ Hydrogen Ion [cytosol] + Nitrite [cytosol]

101. "Trihexosyl Ceramide Transport, Lysosomal" (Liver_THCRMtl)
   Trihexosylceramide (d18:1/12:0) [cytosol] → Trihexosylceramide (d18:1/12:0) [compartment l]

102. HMR_7198 (Liver_HMR_7198), EC 2.4.1.186
   Protein-Linked Serine Residue (Glycosaminoglycan Attachment Site) [compartment l] ⇌ Protein-Linked Serine Residue (Glycosaminoglycan Attachment Site) [endoplasmic reticulum]

103. HMR_7711 (Liver_HMR_7711)
   AMP [cytosol] ⇌ AMP [compartment l]

104. Chondroitin Sulfate A Transport, Extracellular to Lysosome (Liver) (Liver_CSPG_Atly[bpL])
   Chondroitin Sulfate A (GalNac4S-Glca) Proteoglycan [bpL] → Chondroitin Sulfate A (GalNac4S-Glca) Proteoglycan [compartment l]

105. Chondroitin Sulfate B Transport, Extracellular to Lysosome (Liver) (Liver_CSPG_Btly[bpL])
   Chondroitin Sulfate B / Dermatan Sulfate (Idoa2S-GalNac4S) Proteoglycan [bpL] → Chondroitin Sulfate B / Dermatan Sulfate (Idoa2S-GalNac4S) Proteoglycan [compartment l]

106. Chondroitin Sulfate C Transport, Extracellular to Lysosome (Liver) (Liver_CSPG_Ctly[bpL])
   Chondroitin Sulfate C (GalNac6S-Glca) Proteoglycan [bpL] → Chondroitin Sulfate C (GalNac6S-Glca) Proteoglycan [compartment l]

107. Chondroitin Sulfate E Transport, Extracellular to Lysosome (Liver) (Liver_CSPG_Etly[bpL])
   "Chondroitin Sulfate E (GalNac4,6Dis-Glca) Proteoglycan" [bpL] → "Chondroitin Sulfate E (GalNac4,6Dis-Glca) Proteoglycan" [compartment l]

108. Heparan Sulfate Transport, Extracellular to Lysosome (Liver) (Liver_HSPGtly[bpL])
   Heparan Sulfate Proteoglycan [bpL] → Heparan Sulfate Proteoglycan [compartment l]

109. N-Acetyl-Galactosamine Lysosomal Efflux (Gall_ACGALtly)
   N-Acetylgalactosamine [compartment l] → N-Acetylgalactosamine [cytosol]
   MetaNetX MNXR95244

110. N-Acetyl-Glucosamine Lysosomal Efflux (Gall_ACGAMtly)
   N-Acetyl-D-glucosamine [compartment l] → N-Acetyl-D-glucosamine [cytosol]
   MetaNetX MNXR95252

111. Acgbgbside Hs Intracellular Transport (Gall_ACGBGBSIDEtl)
   Beta GalNAc globoside (homo sapiens) [cytosol] ⇌ Beta GalNAc globoside (homo sapiens) [compartment l]
   MetaNetX MNXR95254

112. N-Acetylneuraminate Transport into Lysososme (Gall_ACNAMlt)
   Hydrogen Ion [cytosol] + N-Acetylneuraminic acid [cytosol] ⇌ Hydrogen Ion [compartment l] + N-Acetylneuraminic acid [compartment l]
   Genes: SLC17A5
   MetaNetX MNXR95291

113. Transport of Glucuronate into Lysososme (Gall_GLCURtly)
   Hydrogen Ion [cytosol] + D-Glucuronic acid [cytosol] ⇌ Hydrogen Ion [compartment l] + D-Glucuronic acid [compartment l]
   Genes: SLC17A5
   MetaNetX MNXR100234

114. "Transport of Iduronate, Lysososmal" (Gall_IDOURtly)
   Hydrogen Ion [cytosol] + Iduronic acid [cytosol] ⇌ Hydrogen Ion [compartment l] + Iduronic acid [compartment l]
   Genes: SLC17A5
   MetaNetX MNXR100806

115. Adenosine Faciliated Transport from Lysosome (Gall_ADNtl)
   Adenosine [compartment l] ⇌ Adenosine [cytosol]
   Genes: SLC29A3
   MetaNetX MNXR95460